Branched-Chain Amino Acid Biosynthesis in Ruegeria pomeroyi
Subsystem of Silicibacter_pomeroyi_DSS-3_SEED_model (yw595/SEED), a genome-scale metabolic model of Ruegeria pomeroyi. It holds 15 reactions and 16 genes.

reaction | equation | compartment | EC | gene rule | PMID
rxn01045: L-Valine:NAD+ oxidoreductase(deaminating) | H2O + NAD + L-Valine ⇌ NADH + NH3 + H+ + 3-Methyl-2-oxobutanoate | cytosol | 1.4.1.9 | peg.1274 | -
rxn00902: 3-Carboxy-3-hydroxy-4-methylpentanoate 3-methyl-2-oxobutanoate-lyase | H2O + Acetyl-CoA + 3-Methyl-2-oxobutanoate → CoA + H+ + 2-Isopropylmalate | cytosol | 4.1.3.12 | peg.786 | -
rxn02789: 2-Isopropylmalate hydro-lyase | 2-Isopropylmalate ⇌ H2O + 2-Isopropylmaleate | cytosol | 4.2.1.33 | (peg.1058 and peg.1059) or (peg.1886 and peg.1887) | -
rxn02811: 3-Isopropylmalate hydro-lyase | 3-Isopropylmalate ⇌ H2O + 2-Isopropylmaleate | cytosol | 4.2.1.33 | (peg.1058 and peg.1059) or (peg.1886 and peg.1887) | -
rxn03062: 3-Isopropylmalate:NAD+ oxidoreductase | NAD + 3-Isopropylmalate ⇌ NADH + H+ + 2-isopropyl-3-oxosuccinate | cytosol | 1.1.1.85 | peg.1053 | -
rxn01573: L-Isoleucine:NAD+ oxidoreductase(deaminating) | H2O + NAD + L-Isoleucine ⇌ NADH + NH3 + H+ + 3MOP | cytosol | 1.4.1.9 | peg.1274 | -
rxn03435: (R)-2,3-Dihydroxy-3-methylpentanoate:NADP+ oxidoreductase | NADP + 2,3-Dihydroxy-3-methylvalerate ⇌ NADPH + H+ + (R)-3-Hydroxy-3-methyl-2-oxopentanoate | cytosol | 1.1.1.86 | peg.1777 | -
rxn03436: (S)-2-Aceto-2-hydroxybutanoate:NADP+ oxidoreductase (isomerizing) | 2-Aceto-2-hydroxybutanoate ⇌ (R)-3-Hydroxy-3-methyl-2-oxopentanoate | cytosol | 1.1.1.86 | peg.1777 | -
rxn02187: 2-Acetolactate methylmutase | ALCTT ⇌ 2-Oxo-3-hydroxyisovalerate | cytosol | 5.4.99.3 | peg.1777 | -
rxn03068: (R)-2,3-Dihydroxy-3-methylbutanoate:NADP+ oxidoreductase | NADP + 2,3-Dihydroxy-isovalerate ⇌ NADPH + H+ + 2-Oxo-3-hydroxyisovalerate | cytosol | 1.1.1.86 | peg.1777 | -
rxn00737: L-threonine ammonia-lyase | L-Threonine → NH3 + 2-Oxobutyrate | cytosol | 4.3.1.19 | (peg.13) or (peg.1561) or (peg.3206) or (peg.431) or (peg.509) | -
rxn03194: (S)-2-Aceto-2-hydroxybutanoate pyruvate-lyase (carboxylating) | 2-Oxobutyrate + 2-Hydroxyethyl-ThPP ⇌ TPP + 2-Aceto-2-hydroxybutanoate | cytosol | 2.2.1.6 | peg.2925 and peg.2926 | -
rxn02185: 2-Acetolactate pyruvate-lyase (carboxylating) | TPP + ALCTT ⇌ Pyruvate + 2-Hydroxyethyl-ThPP | cytosol | 2.2.1.6 | peg.2925 and peg.2926 | -
rxn00898: 2,3-Dihydroxy-3-methylbutanoate hydro-lyase | 2,3-Dihydroxy-isovalerate → H2O + 3-Methyl-2-oxobutanoate | cytosol | 4.2.1.9 | peg.3517 | -
rxn03437: (R)-2,3-Dihydroxy-3-methylpentanoate hydro-lyase | 2,3-Dihydroxy-3-methylvalerate → H2O + 3MOP | cytosol | 4.2.1.9 | peg.3517 | -